Pyrimidine metabolism in Roseburia intestinalis
Subsystem of Roseburia_intestinalis_L1-82_fna_assembly_RAST_fbamodel_SEED_model (hzauzqy/Exogenous-Nutrients), a genome-scale metabolic model of Roseburia intestinalis. It holds 50 reactions and 35 genes.
The model file names no subsystems; reactions are grouped by the subsystem or pathway that their identifiers have in BiGG, VMH, KEGG or MetaCyc, so a group may be only a fragment of its pathway.

1. ATP:CMP phosphotransferase, EC 2.7.4.14, 2.7.4.25
   H+ + ATP + CMP <-> ADP + CDP  (cytosol_0)
   Genes: COBRAProtein144 [Roseburia_intestinalis_L1-82.fna_assembly.RAST.CDS.2032] or COBRAProtein145 [Roseburia_intestinalis_L1-82.fna_assembly.RAST.CDS.2218] or COBRAProtein143 [Roseburia_intestinalis_L1-82.fna_assembly.RAST.CDS.152] or COBRAProtein148 [Roseburia_intestinalis_L1-82.fna_assembly.RAST.CDS.3644] or COBRAProtein149 [Roseburia_intestinalis_L1-82.fna_assembly.RAST.CDS.3687] or COBRAProtein146 [Roseburia_intestinalis_L1-82.fna_assembly.RAST.CDS.318] or COBRAProtein147 [Roseburia_intestinalis_L1-82.fna_assembly.RAST.CDS.3426]

2. ATP dCMP phosphotransferase, EC 2.7.4.14, 2.7.4.25
   H+ + ATP + dCMP <-> ADP + dCDP  (cytosol_0)
   Genes: COBRAProtein144 [Roseburia_intestinalis_L1-82.fna_assembly.RAST.CDS.2032] or COBRAProtein145 [Roseburia_intestinalis_L1-82.fna_assembly.RAST.CDS.2218] or COBRAProtein143 [Roseburia_intestinalis_L1-82.fna_assembly.RAST.CDS.152] or COBRAProtein148 [Roseburia_intestinalis_L1-82.fna_assembly.RAST.CDS.3644] or COBRAProtein149 [Roseburia_intestinalis_L1-82.fna_assembly.RAST.CDS.3687] or COBRAProtein146 [Roseburia_intestinalis_L1-82.fna_assembly.RAST.CDS.318] or COBRAProtein147 [Roseburia_intestinalis_L1-82.fna_assembly.RAST.CDS.3426]

3. dCTP:cytidine 5'-phosphotransferase, EC 2.7.1.48
   dCTP + Cytidine <-> H+ + CMP + dCDP  (cytosol_0)
   Genes: COBRAProtein195 [Roseburia_intestinalis_L1-82.fna_assembly.RAST.CDS.1853] or COBRAProtein132 [Roseburia_intestinalis_L1-82.fna_assembly.RAST.CDS.1475]

4. dCTP:uridine 5'-phosphotransferase, EC 2.7.1.48
   dCTP + Uridine <-> H+ + dCDP + UMP  (cytosol_0)
   Genes: COBRAProtein195 [Roseburia_intestinalis_L1-82.fna_assembly.RAST.CDS.1853] or COBRAProtein132 [Roseburia_intestinalis_L1-82.fna_assembly.RAST.CDS.1475]

5. dATP:uridine 5'-phosphotransferase, EC 2.7.1.48
   dATP + Uridine <-> H+ + UMP + dADP  (cytosol_0)
   Genes: COBRAProtein195 [Roseburia_intestinalis_L1-82.fna_assembly.RAST.CDS.1853] or COBRAProtein132 [Roseburia_intestinalis_L1-82.fna_assembly.RAST.CDS.1475]

6. Uridine 5'-monophosphate phosphohydrolase, EC 3.1.3.5
   H2O + UMP -> Phosphate + Uridine  (cytosol_0)
   Genes: COBRAProtein211 [Roseburia_intestinalis_L1-82.fna_assembly.RAST.CDS.2260] or COBRAProtein212 [Roseburia_intestinalis_L1-82.fna_assembly.RAST.CDS.4077] or COBRAProtein213 [Roseburia_intestinalis_L1-82.fna_assembly.RAST.CDS.4087]

7. dTTP:uridine 5'-phosphotransferase, EC 2.7.1.48
   Uridine + TTP -> H+ + UMP + dTDP  (cytosol_0)
   Genes: COBRAProtein195 [Roseburia_intestinalis_L1-82.fna_assembly.RAST.CDS.1853] or COBRAProtein132 [Roseburia_intestinalis_L1-82.fna_assembly.RAST.CDS.1475]

8. dGTP:uridine 5'-phosphotransferase, EC 2.7.1.48
   Uridine + dGTP <-> H+ + UMP + dGDP  (cytosol_0)
   Genes: COBRAProtein195 [Roseburia_intestinalis_L1-82.fna_assembly.RAST.CDS.1853] or COBRAProtein132 [Roseburia_intestinalis_L1-82.fna_assembly.RAST.CDS.1475]

9. ATP UMP phosphotransferase, EC 2.7.4.14, 2.7.4.22, 2.7.4.4
   H+ + ATP + UMP <-> ADP + UDP  (cytosol_0)
   Genes: COBRAProtein717 [Roseburia_intestinalis_L1-82.fna_assembly.RAST.CDS.2271]

10. dUTP:uridine 5'-phosphotransferase, EC 2.7.1.48
   Uridine + dUTP <-> H+ + UMP + dUDP  (cytosol_0)
   Genes: COBRAProtein195 [Roseburia_intestinalis_L1-82.fna_assembly.RAST.CDS.1853] or COBRAProtein132 [Roseburia_intestinalis_L1-82.fna_assembly.RAST.CDS.1475]

11. ITP:uridine 5'-phosphotransferase, EC 2.7.1.48
   Uridine + ITP <-> H+ + UMP + IDP  (cytosol_0)
   Genes: COBRAProtein195 [Roseburia_intestinalis_L1-82.fna_assembly.RAST.CDS.1853]

12. ITP:cytidine 5'-phosphotransferase, EC 2.7.1.48
   Cytidine + ITP <-> H+ + CMP + IDP  (cytosol_0)
   Genes: COBRAProtein195 [Roseburia_intestinalis_L1-82.fna_assembly.RAST.CDS.1853]

13. dUTP:cytidine 5'-phosphotransferase, EC 2.7.1.48
   Cytidine + dUTP <-> H+ + CMP + dUDP  (cytosol_0)
   Genes: COBRAProtein195 [Roseburia_intestinalis_L1-82.fna_assembly.RAST.CDS.1853] or COBRAProtein132 [Roseburia_intestinalis_L1-82.fna_assembly.RAST.CDS.1475]

14. dGTP:cytidine 5'-phosphotransferase, EC 2.7.1.48
   Cytidine + dGTP <-> H+ + CMP + dGDP  (cytosol_0)
   Genes: COBRAProtein195 [Roseburia_intestinalis_L1-82.fna_assembly.RAST.CDS.1853] or COBRAProtein132 [Roseburia_intestinalis_L1-82.fna_assembly.RAST.CDS.1475]

15. UTP:uridine 5'-phosphotransferase, EC 2.7.1.48
   Uridine + UTP -> H+ + UDP + UMP  (cytosol_0)
   Genes: COBRAProtein195 [Roseburia_intestinalis_L1-82.fna_assembly.RAST.CDS.1853] or COBRAProtein132 [Roseburia_intestinalis_L1-82.fna_assembly.RAST.CDS.1475]

16. Uridine phosphate alpha D ribosyltransferase, EC 2.4.2.2, 2.4.2.3
   Phosphate + Uridine <-> Ribose 1-phosphate + Uracil  (cytosol_0)
   Genes: COBRAProtein388 [Roseburia_intestinalis_L1-82.fna_assembly.RAST.CDS.2068]

17. UMP diphosphate phospho alpha D ribosyltransferase, EC 2.4.2.9
   PRPP + Uracil -> PPi + H+ + UMP  (cytosol_0)
   Genes: COBRAProtein546 [Roseburia_intestinalis_L1-82.fna_assembly.RAST.CDS.4118]

18. deoxyuridine:orthophosphate 2-deoxy-D-ribosyltransferase, EC 2.4.2.1, 2.4.2.23, 2.4.2.3
   Phosphate + Deoxyuridine <-> deoxyribose-1-phosphate + Uracil  (cytosol_0)
   Genes: COBRAProtein388 [Roseburia_intestinalis_L1-82.fna_assembly.RAST.CDS.2068] or COBRAProtein190 [Roseburia_intestinalis_L1-82.fna_assembly.RAST.CDS.1691]

19. thymidine phosphate deoxy alpha D ribosyltransferase, EC 2.4.2.2, 2.4.2.4
   Phosphate + Thymidine <-> Thymine + deoxyribose-1-phosphate  (cytosol_0)
   Genes: COBRAProtein388 [Roseburia_intestinalis_L1-82.fna_assembly.RAST.CDS.2068]

20. Cytidine:orthophosphate alpha-D-ribosyltransferase, EC 2.4.2.2
   Phosphate + Cytidine <-> Ribose 1-phosphate + Cytosine  (cytosol_0)
   Genes: COBRAProtein388 [Roseburia_intestinalis_L1-82.fna_assembly.RAST.CDS.2068]

21. GTP:uridine 5'-phosphotransferase, EC 2.7.1.48
   GTP + Uridine -> H+ + GDP + UMP  (cytosol_0)
   Genes: COBRAProtein195 [Roseburia_intestinalis_L1-82.fna_assembly.RAST.CDS.1853]

22. ATP:uridine 5'-phosphotransferase, EC 2.7.1.48
   ATP + Uridine -> H+ + ADP + UMP  (cytosol_0)
   Genes: COBRAProtein195 [Roseburia_intestinalis_L1-82.fna_assembly.RAST.CDS.1853]

23. dATP:cytidine 5'-phosphotransferase, EC 2.7.1.48
   Cytidine + dATP <-> H+ + CMP + dADP  (cytosol_0)
   Genes: COBRAProtein195 [Roseburia_intestinalis_L1-82.fna_assembly.RAST.CDS.1853] or COBRAProtein132 [Roseburia_intestinalis_L1-82.fna_assembly.RAST.CDS.1475]

24. 2'-Deoxycytidine 5'-monophosphate phosphohydrolase, EC 3.1.3.-, 3.1.3.5
   H2O + dCMP -> Phosphate + Deoxycytidine  (cytosol_0)
   Genes: COBRAProtein212 [Roseburia_intestinalis_L1-82.fna_assembly.RAST.CDS.4077] or COBRAProtein213 [Roseburia_intestinalis_L1-82.fna_assembly.RAST.CDS.4087] or COBRAProtein211 [Roseburia_intestinalis_L1-82.fna_assembly.RAST.CDS.2260]

25. Deoxycytidine aminohydrolase, EC 3.5.4.14, 3.5.4.5
   H+ + H2O + Deoxycytidine -> NH3 + Deoxyuridine  (cytosol_0)
   Genes: COBRAProtein673 [Roseburia_intestinalis_L1-82.fna_assembly.RAST.CDS.2195]

26. dCMP aminohydrolase, EC 3.5.4.12
   H+ + H2O + dCMP -> NH3 + dUMP  (cytosol_0)
   Genes: COBRAProtein302 [Roseburia_intestinalis_L1-82.fna_assembly.RAST.CDS.4117]

27. 2 Deoxyuridine 5 monophosphate phosphohydrolase, EC 3.1.3.5
   H2O + dUMP -> Phosphate + Deoxyuridine  (cytosol_0)
   Genes: COBRAProtein213 [Roseburia_intestinalis_L1-82.fna_assembly.RAST.CDS.4087] or COBRAProtein213 [Roseburia_intestinalis_L1-82.fna_assembly.RAST.CDS.4087] or COBRAProtein212 [Roseburia_intestinalis_L1-82.fna_assembly.RAST.CDS.4077] or COBRAProtein211 [Roseburia_intestinalis_L1-82.fna_assembly.RAST.CDS.2260]

28. (S)-Dihydroorotate amidohydrolase, EC 3.5.2.3
   H2O + S-Dihydroorotate <-> H+ + N-Carbamoyl-L-aspartate  (cytosol_0)
   Genes: COBRAProtein349 [Roseburia_intestinalis_L1-82.fna_assembly.RAST.CDS.3315] or COBRAProtein350 [Roseburia_intestinalis_L1-82.fna_assembly.RAST.CDS.4091]

29. 2',3'-Cyclic CMP 3'-nucleotidohydrolase, EC 3.1.4.16
   H2O + 2',3'-Cyclic CMP -> H+ + 3'-CMP  (cytosol_0)
   Genes: COBRAProtein381 [Roseburia_intestinalis_L1-82.fna_assembly.RAST.CDS.4080]

30. Cytidine-5'-monophosphate phosphohydrolase, EC 3.1.3.5, 3.1.3.91
   CMP + H2O -> Phosphate + Cytidine  (cytosol_0)
   Genes: COBRAProtein211 [Roseburia_intestinalis_L1-82.fna_assembly.RAST.CDS.2260] or COBRAProtein212 [Roseburia_intestinalis_L1-82.fna_assembly.RAST.CDS.4077] or COBRAProtein213 [Roseburia_intestinalis_L1-82.fna_assembly.RAST.CDS.4087]

31. GTP:cytidine 5'-phosphotransferase, EC 2.7.1.-, 2.7.1.48
   GTP + Cytidine -> H+ + CMP + GDP  (cytosol_0)
   Genes: COBRAProtein195 [Roseburia_intestinalis_L1-82.fna_assembly.RAST.CDS.1853]

32. dTTP:cytidine 5'-phosphotransferase, EC 2.7.1.48
   Cytidine + TTP -> H+ + CMP + dTDP  (cytosol_0)
   Genes: COBRAProtein195 [Roseburia_intestinalis_L1-82.fna_assembly.RAST.CDS.1853] or COBRAProtein132 [Roseburia_intestinalis_L1-82.fna_assembly.RAST.CDS.1475]

33. ATP:cytidine 5'-phosphotransferase, EC 2.7.1.-, 2.7.1.213, 2.7.1.48
   ATP + Cytidine -> H+ + CMP + ADP  (cytosol_0)
   Genes: COBRAProtein195 [Roseburia_intestinalis_L1-82.fna_assembly.RAST.CDS.1853]

34. UTP:cytidine 5'-phosphotransferase, EC 2.7.1.48
   Cytidine + UTP -> H+ + CMP + UDP  (cytosol_0)
   Genes: COBRAProtein195 [Roseburia_intestinalis_L1-82.fna_assembly.RAST.CDS.1853]

35. Cytidine aminohydrolase, EC 3.5.4.5
   H+ + H2O + Cytidine -> NH3 + Uridine  (cytosol_0)
   Genes: COBRAProtein673 [Roseburia_intestinalis_L1-82.fna_assembly.RAST.CDS.2195]

36. 2',3'-Cyclic UMP 3'-nucleotidohydrolase, EC 3.1.4.16
   H2O + 2',3'-Cyclic UMP -> H+ + 3'-UMP  (cytosol_0)
   Genes: COBRAProtein381 [Roseburia_intestinalis_L1-82.fna_assembly.RAST.CDS.4080]

37. Thymidylate 5'-phosphohydrolase, EC 3.1.3.35, 3.1.3.5
   H2O + dTMP -> Phosphate + Thymidine  (cytosol_0)
   Genes: COBRAProtein213 [Roseburia_intestinalis_L1-82.fna_assembly.RAST.CDS.4087] or COBRAProtein212 [Roseburia_intestinalis_L1-82.fna_assembly.RAST.CDS.4077] or COBRAProtein211 [Roseburia_intestinalis_L1-82.fna_assembly.RAST.CDS.2260]

38. P1 P4 bis5 uridyl tetraphosphate uridylohydrolase, EC 3.6.1.17
   H2O + UppppU -> H+ + UMP + UTP  (cytosol_0)
   Genes: COBRAProtein614 [Roseburia_intestinalis_L1-82.fna_assembly.RAST.CDS.4043] or COBRAProtein613 [Roseburia_intestinalis_L1-82.fna_assembly.RAST.CDS.1007]

39. UTP L glutamine amido ligase ADP forming, EC 6.3.4.2
   ATP + H2O + L-Glutamine + UTP -> 2 H+ + ADP + Phosphate + CTP + L-Glutamate  (cytosol_0)
   Genes: COBRAProtein549 [Roseburia_intestinalis_L1-82.fna_assembly.RAST.CDS.601]

40. 2 Deoxyuridine 5 triphosphate oxydized thioredoxin 2 oxidoreductase, EC 1.17.4.2
   CTP + trdrd -> H2O + dCTP + trdox  (cytosol_0)
   Genes: COBRAProtein232 [Roseburia_intestinalis_L1-82.fna_assembly.RAST.CDS.1456]

41. NADPH oxidized thioredoxin oxidoreductase, EC 1.6.4.5, 1.8.1.9
   H+ + NADPH + trdox <-> NADP + trdrd  (cytosol_0)
   Genes: COBRAProtein757 [Roseburia_intestinalis_L1-82.fna_assembly.RAST.CDS.570]

42. 2 Deoxyuridine 5 triphosphate oxydized thioredoxin 2 oxidoreductase, EC 1.17.4.2
   trdrd + UTP -> H2O + trdox + dUTP  (cytosol_0)
   Genes: COBRAProtein232 [Roseburia_intestinalis_L1-82.fna_assembly.RAST.CDS.1456]

43. dUTP nucleotidohydrolase, EC 3.6.1.19, 3.6.1.23
   H2O + dUTP -> PPi + 2 H+ + dUMP  (cytosol_0)
   Genes: COBRAProtein751 [Roseburia_intestinalis_L1-82.fna_assembly.RAST.CDS.3162]

44. UTP:ammonia ligase(ADP-forming), EC 6.3.4.2
   ATP + NH3 + UTP -> 2 H+ + ADP + Phosphate + CTP  (cytosol_0)
   Genes: COBRAProtein549 [Roseburia_intestinalis_L1-82.fna_assembly.RAST.CDS.601]

45. hydrogen carbonate L glutamine amido ligase ADP forming carbamate phosphorylating, EC 6.3.5.5
   2 ATP + H2O + L-Glutamine + H2CO3 -> 2 H+ + 2 ADP + Phosphate + L-Glutamate + Carbamoylphosphate  (cytosol_0)
   Genes: COBRAProtein565 [Roseburia_intestinalis_L1-82.fna_assembly.RAST.CDS.660] and COBRAProtein564 [Roseburia_intestinalis_L1-82.fna_assembly.RAST.CDS.659]

46. Carbamoyl-phosphate:L-aspartate carbamoyltransferase, EC 2.1.3.2
   L-Aspartate + Carbamoylphosphate -> H+ + Phosphate + N-Carbamoyl-L-aspartate  (cytosol_0)
   Genes: COBRAProtein611 [Roseburia_intestinalis_L1-82.fna_assembly.RAST.CDS.1480] or COBRAProtein612 [Roseburia_intestinalis_L1-82.fna_assembly.RAST.CDS.1481]

47. S dihydroorotate NAD plus oxidoreductase, EC 1.3.1.14, 1.3.3.2
   NAD + S-Dihydroorotate <-> H+ + NADH + Orotate  (cytosol_0)
   Genes: COBRAProtein644 [Roseburia_intestinalis_L1-82.fna_assembly.RAST.CDS.3313] or COBRAProtein645 [Roseburia_intestinalis_L1-82.fna_assembly.RAST.CDS.3314]

48. Orotidine 5 phosphate diphosphate phospho alpha D ribosyl transferase, EC 2.4.2.10
   PRPP + Orotate -> PPi + H+ + Orotidylic acid  (cytosol_0)
   Genes: COBRAProtein315 [Roseburia_intestinalis_L1-82.fna_assembly.RAST.CDS.3342]

49. orotidine 5 phosphate carboxy lyase UMP forming, EC 4.1.1.23
   H+ + Orotidylic acid -> CO2 + UMP  (cytosol_0)
   Genes: COBRAProtein252 [Roseburia_intestinalis_L1-82.fna_assembly.RAST.CDS.3781]

50. ATP UDP phosphotransferase, EC 2.7.4.6
   ATP + UDP -> ADP + UTP  (cytosol_0)
   Genes: unknown gene